Inositol phosphate metabolism in Bacillus thuringiensis serovar monterrey BGSC 4AJ1
Subsystem of AGORA2 Bacillus thuringiensis serovar monterrey BGSC 4AJ1, a genome-scale metabolic model of Bacillus thuringiensis serovar monterrey BGSC 4AJ1, version 2.01. It holds 9 reactions and 6 genes.

1. 2-Inosose dehydratase (2INSD), EC 4.2.1.44
   2-Inosose -> D-2,3-Diketo 4-deoxy-epi-inositol + Water  (cytosol)
   Genes: BTHUR0007_RS28720

2. D-2,3-Diketo 4-deoxy-epi-inositol dehydratase (DKDID), EC 3.7.1
   D-2,3-Diketo 4-deoxy-epi-inositol + Water -> 2-deoxy-5-keto-D-gluconic acid + proton  (cytosol)
   Genes: BTHUR0007_RS28715

3. 5-deoxy-glucuronate isomerase (EC 5.3.1.-) (5DGCLURI), EC 5.3.1.30
   5-Deoxy glucuronic acid <-> 2-deoxy-5-keto-D-gluconic acid  (cytosol)
   Genes: BTHUR0007_RS28730

4. 2-Deoxy-5-Keto-D-gluconate kinase (D5KGK), EC 2.7.1.92
   ATP + 2-deoxy-5-keto-D-gluconic acid -> ADP + 6-phosphonato-5-dehydro-2-deoxy-D-gluconate(3-) + proton  (cytosol)
   Genes: BTHUR0007_RS28730 and BTHUR0007_RS28705

5. 2-Deoxy-5-keto-D-gluconate 6-phosphate aldolase (D5KGPA), EC 4.1.2.29
   6-phosphonato-5-dehydro-2-deoxy-D-gluconate(3-) -> Dihydroxyacetone phosphate + 3-oxopropanoate  (cytosol)
   Genes: BTHUR0007_RS28725

6. D-2,3-Dikety 4-deoxy-epi-inisitol dehydratase (DKDID2), EC 3.7.1.22
   D-2,3-Diketo 4-deoxy-epi-inositol + Water -> 5-Deoxy glucuronic acid + proton  (cytosol)
   Genes: BTHUR0007_RS28715

7. Myo-Inositol 1-Phosphatase (MI1PP), EC 3.1.3.25
   Water + 1D-myo-inositol 1-phosphate(2-) -> myo-inositol + hydrogenphosphate  (cytosol)
   Genes: BTHUR0007_RS19385

8. Myo-Inositol 3-Phosphatase (MI3PP), EC 3.1.3.25
   Water + 1D-myo-inositol 3-phosphate(2-) -> myo-inositol + hydrogenphosphate  (cytosol)
   Genes: BTHUR0007_RS19385

9. Myo-Inositol 4-Phosphatase (MI4PP), EC 3.1.3.25
   Water + 1D-myo-inositol 4-phosphate(2-) -> myo-inositol + hydrogenphosphate  (cytosol)
   Genes: BTHUR0007_RS19385

Genes: BTHUR0007_RS28720, BTHUR0007_RS28730, BTHUR0007_RS28705, BTHUR0007_RS28725, BTHUR0007_RS28715, BTHUR0007_RS19385